A KEGG organism pathway
Organism: Glutamicibacter creatinolyticus (Prokaryotes > Bacteria > Actinomycetota > Glutamicibacter) (part 1 of 2)
Derived from the reference map by orthology, which does not show that the pathway is active here.

Reaction sequence 1
(1) Pyruvate <=> (S)-2-Acetolactate. (S)-2-Acetolactate + CO2 <=> 2 Pyruvate (R00226, EC 2.2.1.6). Catalysed by acetolactate synthase I/II/III large subunit: ilvG_1 (GcLGCM259_0489), GcLGCM259_1159, GcLGCM259_2655; acetolactate synthase I/III small subunit: GcLGCM259_1160.
(2) (S)-2-Acetolactate <=> 3-Hydroxy-3-methyl-2-oxobutanoic acid (R05071, EC 1.1.1.86). Catalysed by ketol-acid reductoisomerase: ilvC (GcLGCM259_1161).
(3) 3-Hydroxy-3-methyl-2-oxobutanoic acid <=> (R)-2,3-Dihydroxy-3-methylbutanoate. (R)-2,3-Dihydroxy-3-methylbutanoate + NADP+ <=> 3-Hydroxy-3-methyl-2-oxobutanoic acid + NADPH + H+ (R04440, EC 1.1.1.86). Catalysed by ketol-acid reductoisomerase: ilvC.
* Alternative to steps 2-3: (S)-2-Acetolactate => (R)-2,3-Dihydroxy-3-methylbutanoate. (R)-2,3-Dihydroxy-3-methylbutanoate + NADP+ <=> (S)-2-Acetolactate + NADPH + H+ (R04439, EC 1.1.1.86). Catalysed by ketol-acid reductoisomerase: ilvC.
(4) (R)-2,3-Dihydroxy-3-methylbutanoate <=> 3-Methyl-2-oxobutanoic acid. (R)-2,3-Dihydroxy-3-methylbutanoate <=> 3-Methyl-2-oxobutanoic acid + H2O (R04441, EC 4.2.1.9). Catalysed by dihydroxy-acid dehydratase: ilvD (GcLGCM259_1158).
(5) 3-Methyl-2-oxobutanoic acid <=> L-Valine. L-Valine + 2-Oxoglutarate <=> 3-Methyl-2-oxobutanoic acid + L-Glutamate (R01214, EC 2.6.1.42). Catalysed by branched-chain amino acid aminotransferase: GcLGCM259_1203.
(6) New starting compound: 2-Oxobutanoate <=> (S)-2-Aceto-2-hydroxybutanoate. Pyruvate + 2-Oxobutanoate <=> (S)-2-Aceto-2-hydroxybutanoate + CO2 (R08648, EC 2.2.1.6). Catalysed by acetolactate synthase I/II/III large subunit: ilvG_1, GcLGCM259_1159, GcLGCM259_2655; acetolactate synthase I/III small subunit: GcLGCM259_1160.
(7) (S)-2-Aceto-2-hydroxybutanoate <=> (R)-3-Hydroxy-3-methyl-2-oxopentanoate (R05069, EC 1.1.1.86). Catalysed by ketol-acid reductoisomerase: ilvC.
(8) (R)-3-Hydroxy-3-methyl-2-oxopentanoate <=> (R)-2,3-Dihydroxy-3-methylpentanoate. (R)-2,3-Dihydroxy-3-methylpentanoate + NADP+ <=> (R)-3-Hydroxy-3-methyl-2-oxopentanoate + NADPH + H+ (R05068, EC 1.1.1.86). Catalysed by ketol-acid reductoisomerase: ilvC.
(9) (R)-2,3-Dihydroxy-3-methylpentanoate <=> (S)-3-Methyl-2-oxopentanoic acid. (R)-2,3-Dihydroxy-3-methylpentanoate <=> (S)-3-Methyl-2-oxopentanoic acid + H2O (R05070, EC 4.2.1.9). Catalysed by dihydroxy-acid dehydratase: ilvD.
(10) (S)-3-Methyl-2-oxopentanoic acid <=> L-Isoleucine. L-Isoleucine + 2-Oxoglutarate <=> (S)-3-Methyl-2-oxopentanoic acid + L-Glutamate (R02199, EC 2.6.1.42). Catalysed by branched-chain amino acid aminotransferase: GcLGCM259_1203.

Reaction sequence 2
(1) 5-Phospho-alpha-D-ribose 1-diphosphate <=> 1-(5-Phospho-D-ribosyl)-ATP. 1-(5-Phospho-D-ribosyl)-ATP + Diphosphate <=> ATP + 5-Phospho-alpha-D-ribose 1-diphosphate (R01071, EC 2.4.2.17). Catalysed by ATP phosphoribosyltransferase: hisG (GcLGCM259_1732).
(2) 1-(5-Phospho-D-ribosyl)-ATP <=> Phosphoribosyl-AMP. 1-(5-Phospho-D-ribosyl)-ATP + H2O <=> Phosphoribosyl-AMP + Diphosphate (R04035, EC 3.6.1.31). Catalysed by phosphoribosyl-ATP pyrophosphohydrolase: hisE (GcLGCM259_1733).
(3) Phosphoribosyl-AMP <=> 5-(5-Phospho-D-ribosylaminoformimino)-1-(5-phosphoribosyl)-imidazole-4-carboxamide. Phosphoribosyl-AMP + H2O <=> 5-(5-Phospho-D-ribosylaminoformimino)-1-(5-phosphoribosyl)-imidazole-4-carboxamide (R04037, EC 3.5.4.19). Catalysed by phosphoribosyl-AMP cyclohydrolase: GcLGCM259_1727.
(4) 5-(5-Phospho-D-ribosylaminoformimino)-1-(5-phosphoribosyl)-imidazole-4-carboxamide <=> N-(5'-Phospho-D-1'-ribulosylformimino)-5-amino-1-(5''-phospho-D-ribosyl)-4-imidazolecarboxamide (R04640, EC 5.3.1.16). Catalysed by phosphoribosyl isomerase A: hisA (GcLGCM259_0901).
(5) N-(5'-Phospho-D-1'-ribulosylformimino)-5-amino-1-(5''-phospho-D-ribosyl)-4-imidazolecarboxamide <=> D-erythro-1-(Imidazol-4-yl)glycerol 3-phosphate. N-(5'-Phospho-D-1'-ribulosylformimino)-5-amino-1-(5''-phospho-D-ribosyl)-4-imidazolecarboxamide + L-Glutamine <=> D-erythro-1-(Imidazol-4-yl)glycerol 3-phosphate + 1-(5'-Phosphoribosyl)-5-amino-4-imidazolecarboxamide + L-Glutamate (R04558, EC 4.3.2.10). Catalysed by imidazole glycerol-phosphate synthase subunit HisF: hisF (GcLGCM259_1731); imidazole glycerol-phosphate synthase subunit HisH: hisH (GcLGCM259_0899).
(6) D-erythro-1-(Imidazol-4-yl)glycerol 3-phosphate <=> 3-(Imidazol-4-yl)-2-oxopropyl phosphate. D-erythro-1-(Imidazol-4-yl)glycerol 3-phosphate <=> 3-(Imidazol-4-yl)-2-oxopropyl phosphate + H2O (R03457, EC 4.2.1.19). Catalysed by imidazoleglycerol-phosphate dehydratase: hisB (GcLGCM259_0898).
(7) 3-(Imidazol-4-yl)-2-oxopropyl phosphate <=> L-Histidinol phosphate. L-Histidinol phosphate + 2-Oxoglutarate <=> 3-(Imidazol-4-yl)-2-oxopropyl phosphate + L-Glutamate (R03243, EC 2.6.1.9). Catalysed by histidinol-phosphate aminotransferase: hisC_1 (GcLGCM259_0897), hisC (GcLGCM259_1567), GcLGCM259_2521.
(8) L-Histidinol phosphate <=> L-Histidinol. L-Histidinol phosphate + H2O <=> L-Histidinol + Orthophosphate (R03013, EC 3.1.3.15). Catalysed by histidinol-phosphatase: hisN (GcLGCM259_1009).
(9) L-Histidinol <=> L-Histidinal. L-Histidinol + NAD+ <=> L-Histidinal + NADH + H+ (R03012, EC 1.1.1.23). Catalysed by histidinol dehydrogenase: hisD (GcLGCM259_1832).
(10) L-Histidinal <=> L-Histidine. L-Histidinal + H2O + NAD+ <=> L-Histidine + NADH + H+ (R01163, EC 1.1.1.23). Catalysed by histidinol dehydrogenase: hisD.

Reaction sequence 3
(1) D-Glyceraldehyde 3-phosphate + Pyruvate <=> 1-Deoxy-D-xylulose 5-phosphate. Pyruvate + D-Glyceraldehyde 3-phosphate <=> 1-Deoxy-D-xylulose 5-phosphate + CO2 (R05636, EC 2.2.1.7). Catalysed by 1-deoxy-D-xylulose-5-phosphate synthase: dxs (GcLGCM259_1770).
(2) 1-Deoxy-D-xylulose 5-phosphate <=> 2-C-Methyl-D-erythritol 4-phosphate. 2-C-Methyl-D-erythritol 4-phosphate + NADP+ <=> 1-Deoxy-D-xylulose 5-phosphate + NADPH + H+ (R05688, EC 1.1.1.267). Catalysed by 1-deoxy-D-xylulose-5-phosphate reductoisomerase: dxr (GcLGCM259_0794).
(3) 2-C-Methyl-D-erythritol 4-phosphate <=> 4-(Cytidine 5'-diphospho)-2-C-methyl-D-erythritol. 2-C-Methyl-D-erythritol 4-phosphate + CTP <=> 4-(Cytidine 5'-diphospho)-2-C-methyl-D-erythritol + Diphosphate (R05633, EC 2.7.7.60). Catalysed by 2-C-methyl-D-erythritol 4-phosphate cytidylyltransferase / 2-C-methyl-D-erythritol 2,4-cyclodiphosphate synthase: ispDF (GcLGCM259_0422).
(4) 4-(Cytidine 5'-diphospho)-2-C-methyl-D-erythritol <=> 2-Phospho-4-(cytidine 5'-diphospho)-2-C-methyl-D-erythritol. 4-(Cytidine 5'-diphospho)-2-C-methyl-D-erythritol + ATP <=> 2-Phospho-4-(cytidine 5'-diphospho)-2-C-methyl-D-erythritol + ADP (R05634, EC 2.7.1.148). Catalysed by 4-diphosphocytidyl-2-C-methyl-D-erythritol kinase: ispE (GcLGCM259_0634).
(5) 2-Phospho-4-(cytidine 5'-diphospho)-2-C-methyl-D-erythritol <=> 2-C-Methyl-D-erythritol 2,4-cyclodiphosphate. 2-Phospho-4-(cytidine 5'-diphospho)-2-C-methyl-D-erythritol <=> 2-C-Methyl-D-erythritol 2,4-cyclodiphosphate + CMP (R05637, EC 4.6.1.12). Catalysed by 2-C-methyl-D-erythritol 4-phosphate cytidylyltransferase / 2-C-methyl-D-erythritol 2,4-cyclodiphosphate synthase: ispDF.
(6) 2-C-Methyl-D-erythritol 2,4-cyclodiphosphate <=> 1-Hydroxy-2-methyl-2-butenyl 4-diphosphate. 2-C-Methyl-D-erythritol 2,4-cyclodiphosphate + 2 Reduced ferredoxin <=> 1-Hydroxy-2-methyl-2-butenyl 4-diphosphate + H2O + 2 Oxidized ferredoxin (R08689, EC 1.17.7.1). Catalysed by (E)-4-hydroxy-3-methylbut-2-enyl-diphosphate synthase: ispG (GcLGCM259_0804). Alternatively: 1-Hydroxy-2-methyl-2-butenyl 4-diphosphate + H2O + Oxidized flavodoxin <=> 2-C-Methyl-D-erythritol 2,4-cyclodiphosphate + Reduced flavodoxin (R10859, EC 1.17.7.3). Catalysed by (E)-4-hydroxy-3-methylbut-2-enyl-diphosphate synthase: ispG.
(7) 1-Hydroxy-2-methyl-2-butenyl 4-diphosphate <=> Isopentenyl diphosphate. 1-Hydroxy-2-methyl-2-butenyl 4-diphosphate + 2 Reduced ferredoxin + 2 H+ <=> Isopentenyl diphosphate + 2 Oxidized ferredoxin + H2O (R05884, EC 1.17.7.4). Catalysed by 4-hydroxy-3-methylbut-2-en-1-yl diphosphate reductase: ispH (GcLGCM259_1999).
(8) Isopentenyl diphosphate <=> Dimethylallyl diphosphate (R01123, EC 5.3.3.2). Catalysed by isopentenyl-diphosphate Delta-isomerase: idi (GcLGCM259_1149).

Reaction sequence 4
(1) L-Aspartate <=> 4-Phospho-L-aspartate. ATP + L-Aspartate <=> ADP + 4-Phospho-L-aspartate (R00480, EC 2.7.2.4). Catalysed by aspartate kinase: ask (GcLGCM259_0267).
(2) 4-Phospho-L-aspartate <=> L-Aspartate 4-semialdehyde. L-Aspartate 4-semialdehyde + Orthophosphate + NADP+ <=> 4-Phospho-L-aspartate + NADPH + H+ (R02291, EC 1.2.1.11). Catalysed by aspartate-semialdehyde dehydrogenase: asd (GcLGCM259_2124).
(3) L-Aspartate 4-semialdehyde <=> L-Homoserine. L-Homoserine + NAD+ <=> L-Aspartate 4-semialdehyde + NADH + H+ (R01773, EC 1.1.1.3). Catalysed by homoserine dehydrogenase: hom (GcLGCM259_1033). Alternatively: L-Homoserine + NADP+ <=> L-Aspartate 4-semialdehyde + NADPH + H+ (R01775, EC 1.1.1.3). Catalysed by homoserine dehydrogenase: hom.
(4) L-Homoserine <=> O-Phospho-L-homoserine. ATP + L-Homoserine <=> ADP + O-Phospho-L-homoserine (R01771, EC 2.7.1.39). Catalysed by homoserine kinase: thrB (GcLGCM259_1035).
(5) O-Phospho-L-homoserine <=> L-Threonine. O-Phospho-L-homoserine + H2O <=> L-Threonine + Orthophosphate (R01466, EC 4.2.3.1). Catalysed by threonine synthase: GcLGCM259_1034.

Reaction sequence 5
(1) 3-Methyl-2-oxobutanoic acid + Acetyl-CoA <=> alpha-Isopropylmalate. alpha-Isopropylmalate + CoA <=> Acetyl-CoA + 3-Methyl-2-oxobutanoic acid + H2O (R01213, EC 2.3.3.13). Catalysed by 2-isopropylmalate synthase: GcLGCM259_1450.
(2) alpha-Isopropylmalate <=> (2R,3S)-3-Isopropylmalate. alpha-Isopropylmalate <=> 2-Isopropylmaleate + H2O (R03968, EC 4.2.1.33). Catalysed by 3-isopropylmalate/(R)-2-methylmalate dehydratase large subunit: leuC (GcLGCM259_1217); 3-isopropylmalate/(R)-2-methylmalate dehydratase small subunit: leuD (GcLGCM259_1218). Then: (2R,3S)-3-Isopropylmalate <=> 2-Isopropylmaleate + H2O (R04001, EC 4.2.1.33). Catalysed by 3-isopropylmalate/(R)-2-methylmalate dehydratase large subunit: leuC; 3-isopropylmalate/(R)-2-methylmalate dehydratase small subunit: leuD.
(3) (2R,3S)-3-Isopropylmalate => 4-Methyl-2-oxopentanoate. (2R,3S)-3-Isopropylmalate + NAD+ <=> (2S)-2-Isopropyl-3-oxosuccinate + NADH + H+ (R04426, EC 1.1.1.85). Catalysed by 3-isopropylmalate dehydrogenase: leuB (GcLGCM259_1202). Then: 4-Methyl-2-oxopentanoate + CO2 <=> (2S)-2-Isopropyl-3-oxosuccinate (R01652). Non-enzymatic.

Reaction sequence 6
(1) Dimethylallyl diphosphate + Isopentenyl diphosphate <=> Geranyl diphosphate. Dimethylallyl diphosphate + Isopentenyl diphosphate <=> Diphosphate + Geranyl diphosphate (R01658, EC 2.5.1.1). Catalysed by geranylgeranyl diphosphate synthase, type I: GcLGCM259_1143, crtE (GcLGCM259_1855).
(2) Geranyl diphosphate + Isopentenyl diphosphate <=> trans,trans-Farnesyl diphosphate. Geranyl diphosphate + Isopentenyl diphosphate <=> Diphosphate + trans,trans-Farnesyl diphosphate (R02003, EC 2.5.1.10). Catalysed by geranylgeranyl diphosphate synthase, type I: GcLGCM259_1143, crtE.
(3) trans,trans-Farnesyl diphosphate + Isopentenyl diphosphate <=> Geranylgeranyl diphosphate. trans,trans-Farnesyl diphosphate + Isopentenyl diphosphate <=> Diphosphate + Geranylgeranyl diphosphate (R02061, EC 2.5.1.29). Catalysed by geranylgeranyl diphosphate synthase, type I: GcLGCM259_1143, crtE.

Reaction sequence 7
(1) L-Serine <=> O-Acetyl-L-serine. L-Serine + Acetyl-CoA <=> O-Acetyl-L-serine + CoA (R00586, EC 2.3.1.30). Catalysed by serine O-acetyltransferase: cysE (GcLGCM259_1341).
(2) O-Acetyl-L-serine + Hydrogen sulfide <=> L-Cysteine. O-Acetyl-L-serine + Hydrogen sulfide <=> L-Cysteine + Acetate (R00897, EC 2.5.1.47). Catalysed by cysteine synthase: GcLGCM259_1342, GcLGCM259_1559.

Reaction sequence 8 (genes listed for only part of it)
(1) L-Glutamate <=> L-Glutamyl-tRNA(Glu). tRNA(Glu) + L-Glutamate + ATP <=> L-Glutamyl-tRNA(Glu) + Diphosphate + AMP (R05578, EC 6.1.1.17). Catalysed by glutamyl-tRNA synthetase: GcLGCM259_0273, gltX (GcLGCM259_1206).
(2) L-Glutamyl-tRNA(Glu) <=> (S)-4-Amino-5-oxopentanoate. L-Glutamyl-tRNA(Glu) + NADPH + H+ <=> (S)-4-Amino-5-oxopentanoate + tRNA(Glu) + NADP+ (R04109, EC 1.2.1.70). Catalysed by glutamyl-tRNA reductase: hemA (GcLGCM259_1921).
(3) (S)-4-Amino-5-oxopentanoate <=> 5-Aminolevulinate. 5-Aminolevulinate <=> (S)-4-Amino-5-oxopentanoate (R02272, EC 5.4.3.8). Catalysed by glutamate-1-semialdehyde 2,1-aminomutase: hemL (GcLGCM259_1913).
(4) 5-Aminolevulinate <=> Porphobilinogen. 2 5-Aminolevulinate <=> Porphobilinogen + 2 H2O (R00036, EC 4.2.1.24). Catalysed by porphobilinogen synthase: hemB (GcLGCM259_1914).
(5) Porphobilinogen <=> Hydroxymethylbilane. 4 Porphobilinogen + H2O <=> Hydroxymethylbilane + 4 Ammonia (R00084, EC 2.5.1.61). Catalysed by hydroxymethylbilane synthase: hemC (GcLGCM259_1916).
(6) Hydroxymethylbilane <=> Uroporphyrinogen III. Hydroxymethylbilane <=> Uroporphyrinogen III + H2O (R03165, EC 4.2.1.75). Catalysed by uroporphyrinogen-III synthase: GcLGCM259_1915.
(7) Uroporphyrinogen III <=> Coproporphyrinogen III. Uroporphyrinogen III <=> Coproporphyrinogen III + 4 CO2 (R03197, EC 4.1.1.37). Catalysed by uroporphyrinogen decarboxylase: hemE (GcLGCM259_1920).
(8) Coproporphyrinogen III <=> Protoporphyrinogen IX. Reaction R03220 or R06895. No gene is listed for this step.
(9) Protoporphyrinogen IX <=> Protoporphyrin. Protoporphyrinogen IX + 3 Oxygen <=> Protoporphyrin + 3 Hydrogen peroxide (R03222, EC 1.3.3.4). Catalysed by protoporphyrinogen/coproporphyrinogen III oxidase: hemY (GcLGCM259_1919).
(10) Protoporphyrin <=> Heme. Protoporphyrin + Fe2+ <=> Heme + 2 H+ (R00310, EC 4.98.1.1). Catalysed by protoporphyrin/coproporphyrin ferrochelatase: hemH (GcLGCM259_1093), hemH_2 (GcLGCM259_1917).

Reaction sequence 9 (genes listed for only part of it)
(1) GTP <=> 2,5-Diamino-6-(5-phospho-D-ribosylamino)pyrimidin-4(3H)-one. GTP + 4 H2O <=> Formate + 2,5-Diamino-6-(5-phospho-D-ribosylamino)pyrimidin-4(3H)-one + 2 Orthophosphate (R00425, EC 3.5.4.25). Catalysed by 3,4-dihydroxy 2-butanone 4-phosphate synthase / GTP cyclohydrolase II: ribB (GcLGCM259_1735).
(2) 2,5-Diamino-6-(5-phospho-D-ribosylamino)pyrimidin-4(3H)-one <=> 5-Amino-6-(5'-phosphoribosylamino)uracil. 2,5-Diamino-6-(5-phospho-D-ribosylamino)pyrimidin-4(3H)-one + H2O <=> 5-Amino-6-(5'-phosphoribosylamino)uracil + Ammonia (R03459, EC 3.5.4.26). Catalysed by diaminohydroxyphosphoribosylaminopyrimidine deaminase / 5-amino-6-(5-phosphoribosylamino)uracil reductase: ribD_1 (GcLGCM259_1737).
(3) 5-Amino-6-(5'-phosphoribosylamino)uracil <=> 5-Amino-6-(5'-phospho-D-ribitylamino)uracil. 5-Amino-6-(5'-phospho-D-ribitylamino)uracil + NADP+ <=> 5-Amino-6-(5'-phosphoribosylamino)uracil + NADPH + H+ (R03458, EC 1.1.1.193). Catalysed by diaminohydroxyphosphoribosylaminopyrimidine deaminase / 5-amino-6-(5-phosphoribosylamino)uracil reductase: ribD_1.
(4) 5-Amino-6-(5'-phospho-D-ribitylamino)uracil <=> 5-Amino-6-(1-D-ribitylamino)uracil. Reaction R07280. No gene is listed for this step.
(5) New starting compound: D-Ribulose 5-phosphate <=> L-3,4-Dihydroxybutan-2-one 4-phosphate. D-Ribulose 5-phosphate <=> L-3,4-Dihydroxybutan-2-one 4-phosphate + Formate (R07281, EC 4.1.99.12). Catalysed by 3,4-dihydroxy 2-butanone 4-phosphate synthase / GTP cyclohydrolase II: ribB.
(6) 5-Amino-6-(1-D-ribitylamino)uracil + L-3,4-Dihydroxybutan-2-one 4-phosphate <=> 6,7-Dimethyl-8-(D-ribityl)lumazine. 5-Amino-6-(1-D-ribitylamino)uracil + L-3,4-Dihydroxybutan-2-one 4-phosphate <=> 6,7-Dimethyl-8-(D-ribityl)lumazine + 2 H2O + Orthophosphate (R04457, EC 2.5.1.78). Catalysed by 6,7-dimethyl-8-ribityllumazine synthase: ribH (GcLGCM259_1734).
(7) 6,7-Dimethyl-8-(D-ribityl)lumazine <=> Riboflavin. 2 6,7-Dimethyl-8-(D-ribityl)lumazine <=> Riboflavin + 5-Amino-6-(1-D-ribitylamino)uracil (R00066, EC 2.5.1.9). Catalysed by riboflavin synthase: ribE (GcLGCM259_1736).
(8) Riboflavin <=> FMN. ATP + Riboflavin <=> ADP + FMN (R00549, EC 2.7.1.26). Catalysed by riboflavin kinase / FMN adenylyltransferase: ribF (GcLGCM259_0831).
(9) FMN <=> FAD. ATP + FMN <=> Diphosphate + FAD (R00161, EC 2.7.7.2). Catalysed by riboflavin kinase / FMN adenylyltransferase: ribF.

Reaction sequence 10 (genes listed for only part of it)
(1) Chorismate <=> Isochorismate (R01717, EC 5.4.4.2). Catalysed by menaquinone-specific isochorismate synthase: GcLGCM259_2157.
(2) Isochorismate <=> 2-Succinyl-5-enolpyruvyl-6-hydroxy-3-cyclohexene-1-carboxylate. Isochorismate + 2-Oxoglutarate <=> 2-Succinyl-5-enolpyruvyl-6-hydroxy-3-cyclohexene-1-carboxylate + CO2 (R08165, EC 2.2.1.9). Catalysed by 2-succinyl-5-enolpyruvyl-6-hydroxy-3-cyclohexene-1-carboxylate synthase: menD (GcLGCM259_2161).
(3) 2-Succinyl-5-enolpyruvyl-6-hydroxy-3-cyclohexene-1-carboxylate <=> (1R,6R)-6-Hydroxy-2-succinylcyclohexa-2,4-diene-1-carboxylate. Reaction R08166. No gene is listed for this step.
(4) (1R,6R)-6-Hydroxy-2-succinylcyclohexa-2,4-diene-1-carboxylate <=> 2-Succinylbenzoate. 2-Succinylbenzoate + H2O <=> (1R,6R)-6-Hydroxy-2-succinylcyclohexa-2,4-diene-1-carboxylate (R04031, EC 4.2.1.113). Catalysed by o-succinylbenzoate synthase: GcLGCM259_2163.
(5) 2-Succinylbenzoate <=> 2-Succinylbenzoyl-CoA. ATP + 2-Succinylbenzoate + CoA <=> AMP + Diphosphate + 2-Succinylbenzoyl-CoA (R04030, EC 6.2.1.26). Catalysed by o-succinylbenzoate---CoA ligase: menE (GcLGCM259_2194).
(6) 2-Succinylbenzoyl-CoA <=> 1,4-Dihydroxy-2-naphthoyl-CoA. 2-Succinylbenzoyl-CoA <=> 1,4-Dihydroxy-2-naphthoyl-CoA + H2O (R07263, EC 4.1.3.36). Catalysed by naphthoate synthase: GcLGCM259_2193.
(7) 1,4-Dihydroxy-2-naphthoyl-CoA <=> 1,4-Dihydroxy-2-naphthoate. 1,4-Dihydroxy-2-naphthoyl-CoA + H2O <=> 1,4-Dihydroxy-2-naphthoate + CoA (R07262, EC 3.1.2.28). Catalysed by 1,4-dihydroxy-2-naphthoyl-CoA hydrolase: GcLGCM259_2934.
(8) 1,4-Dihydroxy-2-naphthoate + all-trans-Polyprenyl diphosphate <=> Demethylmenaquinol. all-trans-Polyprenyl diphosphate + 1,4-Dihydroxy-2-naphthoate <=> Demethylmenaquinol + Diphosphate + CO2 (R10757, EC 2.5.1.74). Catalysed by 1,4-dihydroxy-2-naphthoate polyprenyltransferase: menA (GcLGCM259_2195).
(9) Demethylmenaquinol <=> Menaquinol. Demethylmenaquinol + S-Adenosyl-L-methionine <=> Menaquinol + S-Adenosyl-L-homocysteine (R09736, EC 2.1.1.163). Catalysed by demethylmenaquinone methyltransferase / 2-methoxy-6-polyprenyl-1,4-benzoquinol methylase: menG (GcLGCM259_0122).

Reaction sequence 11 (genes listed for only part of it)
(1) L-Aspartate <=> 4-Phospho-L-aspartate. Reaction R00480 (ask), as in step 1 of reaction sequence 4.
(2) 4-Phospho-L-aspartate <=> L-Aspartate 4-semialdehyde. Reaction R02291 (asd), as in step 2 of reaction sequence 4.
(3) L-Aspartate 4-semialdehyde <=> (2S,4S)-4-Hydroxy-2,3,4,5-tetrahydrodipicolinate. L-Aspartate 4-semialdehyde + Pyruvate <=> (2S,4S)-4-Hydroxy-2,3,4,5-tetrahydrodipicolinate + H2O (R10147, EC 4.3.3.7). Catalysed by 4-hydroxy-tetrahydrodipicolinate synthase: dapA (GcLGCM259_0877), GcLGCM259_2854.
(4) (2S,4S)-4-Hydroxy-2,3,4,5-tetrahydrodipicolinate <=> 2,3,4,5-Tetrahydrodipicolinate. 2,3,4,5-Tetrahydrodipicolinate + NAD+ + H2O <=> (2S,4S)-4-Hydroxy-2,3,4,5-tetrahydrodipicolinate + NADH + H+ (R04198, EC 1.17.1.8). Catalysed by 4-hydroxy-tetrahydrodipicolinate reductase: dapB (GcLGCM259_0874). Alternatively: 2,3,4,5-Tetrahydrodipicolinate + NADP+ + H2O <=> (2S,4S)-4-Hydroxy-2,3,4,5-tetrahydrodipicolinate + NADPH + H+ (R04199, EC 1.17.1.8). Catalysed by 4-hydroxy-tetrahydrodipicolinate reductase: dapB.
(5) 2,3,4,5-Tetrahydrodipicolinate <=> LL-2,6-Diaminoheptanedioate. Reaction R07613. No gene is listed for this step.
(6) LL-2,6-Diaminoheptanedioate <=> meso-2,6-Diaminoheptanedioate (R02735, EC 5.1.1.7). Catalysed by diaminopimelate epimerase: dapF (GcLGCM259_0889).
(7) meso-2,6-Diaminoheptanedioate <=> L-Lysine. meso-2,6-Diaminoheptanedioate <=> L-Lysine + CO2 (R00451, EC 4.1.1.20). Catalysed by diaminopimelate decarboxylase: lysA (GcLGCM259_1032).

Reaction sequence 12 (genes listed for only part of it)
(1) Phosphoenolpyruvate + D-Erythrose 4-phosphate <=> 2-Dehydro-3-deoxy-D-arabino-heptonate 7-phosphate. Phosphoenolpyruvate + D-Erythrose 4-phosphate + H2O <=> 2-Dehydro-3-deoxy-D-arabino-heptonate 7-phosphate + Orthophosphate (R01826, EC 2.5.1.54). Catalysed by 3-deoxy-7-phosphoheptulonate synthase: GcLGCM259_0984.
(2) 2-Dehydro-3-deoxy-D-arabino-heptonate 7-phosphate <=> 3-Dehydroquinate. 2-Dehydro-3-deoxy-D-arabino-heptonate 7-phosphate <=> 3-Dehydroquinate + Orthophosphate (R03083, EC 4.2.3.4). Catalysed by 3-dehydroquinate synthase: aroB (GcLGCM259_1491).
(3) 3-Dehydroquinate <=> 3-Dehydroshikimate. 3-Dehydroquinate <=> 3-Dehydroshikimate + H2O (R03084, EC 4.2.1.10). Catalysed by 3-dehydroquinate dehydratase II: GcLGCM259_2238.
(4) 3-Dehydroshikimate <=> Shikimate. Reaction R02413. No gene is listed for this step.
(5) Shikimate <=> Shikimate 3-phosphate. ATP + Shikimate <=> ADP + Shikimate 3-phosphate (R02412, EC 2.7.1.71). Catalysed by shikimate kinase: aroK (GcLGCM259_1492).
(6) Shikimate 3-phosphate <=> 5-O-(1-Carboxyvinyl)-3-phosphoshikimate. Phosphoenolpyruvate + Shikimate 3-phosphate <=> Orthophosphate + 5-O-(1-Carboxyvinyl)-3-phosphoshikimate (R03460, EC 2.5.1.19). Catalysed by 3-phosphoshikimate 1-carboxyvinyltransferase: aroA (GcLGCM259_1011).
(7) 5-O-(1-Carboxyvinyl)-3-phosphoshikimate <=> Chorismate. 5-O-(1-Carboxyvinyl)-3-phosphoshikimate <=> Chorismate + Orthophosphate (R01714, EC 4.2.3.5). Catalysed by chorismate synthase: aroC (GcLGCM259_1493).

Reaction sequence 13
(1) Chorismate <=> Anthranilate. Chorismate + Ammonia <=> Anthranilate + Pyruvate + H2O (R00985, EC 4.1.3.27). Catalysed by anthranilate synthase component I: trpE (GcLGCM259_1726). Alternatively: Chorismate + L-Glutamine <=> Anthranilate + Pyruvate + L-Glutamate (R00986, EC 4.1.3.27). Catalysed by anthranilate synthase component I: trpE.
(2) Anthranilate <=> N-(5-Phospho-D-ribosyl)anthranilate. N-(5-Phospho-D-ribosyl)anthranilate + Diphosphate <=> Anthranilate + 5-Phospho-alpha-D-ribose 1-diphosphate (R01073, EC 2.4.2.18). Catalysed by anthranilate phosphoribosyltransferase: trpD (GcLGCM259_1433).
(3) N-(5-Phospho-D-ribosyl)anthranilate <=> 1-(2-Carboxyphenylamino)-1-deoxy-D-ribulose 5-phosphate (R03509, EC 5.3.1.24). Catalysed by phosphoribosylanthranilate isomerase: trpF (GcLGCM259_2729); phosphoribosyl isomerase A: hisA.
(4) 1-(2-Carboxyphenylamino)-1-deoxy-D-ribulose 5-phosphate <=> Indoleglycerol phosphate. 1-(2-Carboxyphenylamino)-1-deoxy-D-ribulose 5-phosphate <=> Indoleglycerol phosphate + CO2 + H2O (R03508, EC 4.1.1.48). Catalysed by indole-3-glycerol phosphate synthase: trpC (GcLGCM259_1723).
(5) Indoleglycerol phosphate <=> L-Tryptophan. L-Serine + Indoleglycerol phosphate <=> L-Tryptophan + D-Glyceraldehyde 3-phosphate + H2O (R02722, EC 4.2.1.20). Catalysed by tryptophan synthase alpha chain: trpA (GcLGCM259_1721); tryptophan synthase beta chain: trpB (GcLGCM259_1722).

Reaction sequence 14 (genes listed for only part of it)
(1) D-Ribulose 1,5-bisphosphate <=> 2-Phosphoglycolate + 3-Phospho-D-glycerate. Reaction R03140. No gene is listed for this step.
(2) 2-Phosphoglycolate <=> Glycolate. 2-Phosphoglycolate + H2O <=> Glycolate + Orthophosphate (R01334, EC 3.1.3.18). Catalysed by phosphoglycolate phosphatase: GcLGCM259_1687.
(3) Glycolate + Oxygen <=> Glyoxylate + Hydrogen peroxide. Reaction R00475. No gene is listed for this step.
(4) Hydrogen peroxide <=> Oxygen. 2 Hydrogen peroxide <=> Oxygen + 2 H2O (R00009, EC 1.11.1.6). Catalysed by catalase: katA (GcLGCM259_0559), katE (GcLGCM259_2870).
(5) From the product of step 3: Glyoxylate + L-Glutamate <=> 2-Oxoglutarate + Glycine. Glycine + 2-Oxoglutarate <=> Glyoxylate + L-Glutamate (R00372, EC 2.6.1.44, 2.6.1.-). Catalysed by alanine-glyoxylate transaminase / serine-glyoxylate transaminase / serine-pyruvate transaminase: GcLGCM259_0749; 2-aminoadipate transaminase: GcLGCM259_2460, GcLGCM259_2826.
* Alternative to step 5: Glyoxylate => Glycine. L-Alanine + Glyoxylate <=> Pyruvate + Glycine (R00369, EC 2.6.1.44, 2.6.1.-). Catalysed by alanine-glyoxylate transaminase / serine-glyoxylate transaminase / serine-pyruvate transaminase: GcLGCM259_0749; 2-aminoadipate transaminase: GcLGCM259_2460, GcLGCM259_2826.
(6) Glycine <=> L-Serine. 5,10-Methylenetetrahydrofolate + Glycine + H2O <=> Tetrahydrofolate + L-Serine (R00945, EC 2.1.2.1). Catalysed by glycine hydroxymethyltransferase: GcLGCM259_2770, GcLGCM259_2917.
(7) L-Serine + Glyoxylate <=> Hydroxypyruvate + Glycine (R00588, EC 2.6.1.45). Catalysed by alanine-glyoxylate transaminase / serine-glyoxylate transaminase / serine-pyruvate transaminase: GcLGCM259_0749.
(8) Hydroxypyruvate <=> D-Glycerate. Reaction R01388 or R01392. No gene is listed for this step.
(9) D-Glycerate <=> 3-Phospho-D-glycerate. Reaction R01514. No gene is listed for this step.
(10) From the product of step 7: Glycine <=> Ammonia. Glycine + Tetrahydrofolate + NAD+ <=> 5,10-Methylenetetrahydrofolate + Ammonia + CO2 + NADH + H+ (R01221, EC 1.4.1.27). Catalysed by glycine cleavage system P protein (glycine dehydrogenase): GcLGCM259_2340; dihydrolipoyl dehydrogenase: lpdA (GcLGCM259_1815); glycine cleavage system T protein (aminomethyltransferase): GcLGCM259_2339; glycine cleavage system H protein: GcLGCM259_2338.

Reaction sequence 15 (genes listed for only part of it)
(1) Acetyl-CoA + Oxaloacetate <=> Citrate. Citrate + CoA <=> Acetyl-CoA + H2O + Oxaloacetate (R00351, EC 2.3.3.1, 2.3.3.5). Catalysed by citrate synthase: GcLGCM259_1948; 2-methylcitrate synthase: GcLGCM259_0954.
(2) Citrate <=> cis-Aconitate. Citrate <=> cis-Aconitate + H2O (R01325, EC 4.2.1.3). Catalysed by aconitate hydratase A / 2-methylisocitrate dehydratase: acnA (GcLGCM259_1774).
(3) cis-Aconitate <=> Isocitrate. Isocitrate <=> cis-Aconitate + H2O (R01900, EC 4.2.1.3). Catalysed by aconitate hydratase A / 2-methylisocitrate dehydratase: acnA.
(4) Isocitrate <=> Glyoxylate. Isocitrate <=> Succinate + Glyoxylate (R00479, EC 4.1.3.1). Catalysed by isocitrate/methylisocitrate lyase: icl (GcLGCM259_0286).
(5) Acetyl-CoA + Glyoxylate <=> (S)-Malate. (S)-Malate + CoA <=> Acetyl-CoA + H2O + Glyoxylate (R00472, EC 2.3.3.9). Catalysed by malate synthase: GcLGCM259_0285, GcLGCM259_2807.
(6) (S)-Malate <=> Oxaloacetate. Reaction R00342. No gene is listed for this step.

Reaction sequence 16 (genes listed for only part of it)
(1) Ammonia <=> L-Glutamine. ATP + L-Glutamate + Ammonia <=> ADP + Orthophosphate + L-Glutamine (R00253, EC 6.3.1.2). Catalysed by glutamine synthetase: glnA_1 (GcLGCM259_1823), GcLGCM259_1826.
(2) L-Glutamine <=> Carbamoyl phosphate. 2 ATP + L-Glutamine + HCO3- + H2O <=> 2 ADP + Orthophosphate + L-Glutamate + Carbamoyl phosphate (R00575, EC 6.3.5.5). Catalysed by carbamoyl-phosphate synthase large subunit: carB (GcLGCM259_1482); carbamoyl-phosphate synthase small subunit: carA (GcLGCM259_1483).
(3) Carbamoyl phosphate <=> L-Citrulline. Carbamoyl phosphate + L-Ornithine <=> Orthophosphate + L-Citrulline (R01398, EC 2.1.3.3). Catalysed by ornithine carbamoyltransferase: argF (GcLGCM259_0930).
(4) L-Citrulline <=> N-(L-Arginino)succinate. ATP + L-Citrulline + L-Aspartate <=> AMP + Diphosphate + N-(L-Arginino)succinate (R01954, EC 6.3.4.5). Catalysed by argininosuccinate synthase: argG (GcLGCM259_1765).
(5) N-(L-Arginino)succinate <=> L-Arginine. N-(L-Arginino)succinate <=> Fumarate + L-Arginine (R01086, EC 4.3.2.1). Catalysed by argininosuccinate lyase: argH (GcLGCM259_0934).
(6) L-Arginine <=> CO2 + Ammonia. Reaction R13308. No gene is listed for this step.

Reaction sequence 17 (genes listed for only part of it)
(1) L-Valine <=> 3-Methyl-2-oxobutanoic acid. Reaction R01214 (GcLGCM259_1203), as in step 5 of reaction sequence 1.
(2) 3-Methyl-2-oxobutanoic acid <=> 2-Dehydropantoate. 5,10-Methylenetetrahydrofolate + 3-Methyl-2-oxobutanoic acid + H2O <=> Tetrahydrofolate + 2-Dehydropantoate (R01226, EC 2.1.2.11). Catalysed by 3-methyl-2-oxobutanoate hydroxymethyltransferase: GcLGCM259_1827.
(3) 2-Dehydropantoate <=> (R)-Pantoate. Reaction R02472. No gene is listed for this step.
(4) New starting compound: L-Aspartate <=> beta-Alanine. L-Aspartate <=> beta-Alanine + CO2 (R00489, EC 4.1.1.11). Catalysed by aspartate 1-decarboxylase: panD (GcLGCM259_2382).
(5) (R)-Pantoate + beta-Alanine <=> Pantothenate. ATP + (R)-Pantoate + beta-Alanine <=> AMP + Diphosphate + Pantothenate (R02473, EC 6.3.2.1). Catalysed by pantoate--beta-alanine ligase: panC (GcLGCM259_0092).

Reaction sequence 18
(1) Chorismate <=> Prephenate (R01715, EC 5.4.99.5). Catalysed by chorismate mutase: GcLGCM259_1873.
(2) Prephenate <=> Phenylpyruvate. Prephenate <=> Phenylpyruvate + H2O + CO2 (R01373, EC 4.2.1.51, 4.2.1.91). Catalysed by cyclohexadienyl dehydratase: pheC (GcLGCM259_1262); prephenate dehydratase: pheA (GcLGCM259_0061).
(3) Phenylpyruvate <=> L-Phenylalanine. L-Phenylalanine + 2-Oxoglutarate <=> Phenylpyruvate + L-Glutamate (R00694, EC 2.6.1.1, 2.6.1.9). Catalysed by aspartate aminotransferase: GcLGCM259_2104; histidinol-phosphate aminotransferase: hisC_1, hisC, GcLGCM259_2521.

Further reactions
* OPC8-CoA <=> trans-2-Enoyl-OPC8-CoA. OPC8-CoA + FAD <=> trans-2-Enoyl-OPC8-CoA + FADH2 (R07888, EC 1.3.3.6). Catalysed by acyl-CoA oxidase: GcLGCM259_1388.
* 3-Oxo-OPC8-CoA <=> OPC6-CoA. OPC6-CoA + Acetyl-CoA <=> CoA + 3-Oxo-OPC8-CoA (R07891, EC 2.3.1.16). Catalysed by acetyl-CoA acyltransferase: GcLGCM259_1761.
* OPC6-CoA <=> trans-2-Enoyl-OPC6-CoA. OPC6-CoA + FAD <=> trans-2-Enoyl-OPC6-CoA + FADH2 (R07892, EC 1.3.3.6). Catalysed by acyl-CoA oxidase: GcLGCM259_1388.
* 3-Oxo-OPC6-CoA <=> OPC4-CoA. OPC4-CoA + Acetyl-CoA <=> CoA + 3-Oxo-OPC6-CoA (R07895, EC 2.3.1.16). Catalysed by acetyl-CoA acyltransferase: GcLGCM259_1761.
* OPC4-CoA <=> trans-2-Enoyl-OPC4-CoA. OPC4-CoA + FAD <=> trans-2-Enoyl-OPC4-CoA + FADH2 (R07896, EC 1.3.3.6). Catalysed by acyl-CoA oxidase: GcLGCM259_1388.
* 3-Oxo-OPC4-CoA <=> (+)-7-Isojasmonic acid CoA. (+)-7-Isojasmonic acid CoA + Acetyl-CoA <=> CoA + 3-Oxo-OPC4-CoA (R07899, EC 2.3.1.16). Catalysed by acetyl-CoA acyltransferase: GcLGCM259_1761.
* Geranylgeranyl diphosphate <=> Prephytoene diphosphate. 2 Geranylgeranyl diphosphate <=> Diphosphate + Prephytoene diphosphate (R02065, EC 2.5.1.32). Catalysed by 15-cis-phytoene synthase: GcLGCM259_1144.
* Prephytoene diphosphate <=> 15-cis-Phytoene. Prephytoene diphosphate <=> Diphosphate + 15-cis-Phytoene (R04218, EC 2.5.1.32). Catalysed by 15-cis-phytoene synthase: GcLGCM259_1144.
* Acetyl-CoA <=> Acetoacetyl-CoA. 2 Acetyl-CoA <=> CoA + Acetoacetyl-CoA (R00238, EC 2.3.1.16, 2.3.1.9). Catalysed by acetyl-CoA C-acetyltransferase: GcLGCM259_1273, GcLGCM259_1390, GcLGCM259_1653, GcLGCM259_2093, GcLGCM259_2503, GcLGCM259_2623; acetyl-CoA acyltransferase: GcLGCM259_1761.
* 2-Methoxy-6-all-trans-polyprenyl-1,4-benzoquinol <=> 5-Methoxy-2-methyl-3-(all-trans-polyprenyl)benzene-1,4-diol. S-Adenosyl-L-methionine + 2-Methoxy-6-all-trans-polyprenyl-1,4-benzoquinol <=> S-Adenosyl-L-homocysteine + 5-Methoxy-2-methyl-3-(all-trans-polyprenyl)benzene-1,4-diol (R09737, EC 2.1.1.201). Catalysed by demethylmenaquinone methyltransferase / 2-methoxy-6-polyprenyl-1,4-benzoquinol methylase: menG.
* D-Fructose 6-phosphate <=> D-Mannose 6-phosphate. D-Mannose 6-phosphate <=> D-Fructose 6-phosphate (R00772, EC 5.3.1.8). Catalysed by mannose-6-phosphate isomerase: GcLGCM259_0609.
* D-Mannose 6-phosphate <=> D-Mannose 1-phosphate (R01818, EC 5.4.2.8). Catalysed by phosphomannomutase: algC (GcLGCM259_0394), GcLGCM259_0655.
* D-Mannose 1-phosphate <=> GDP-mannose. GTP + D-Mannose 1-phosphate <=> Diphosphate + GDP-mannose (R00885, EC 2.7.7.13). Catalysed by mannose-1-phosphate guanylyltransferase: GcLGCM259_0564.
* Uroporphyrinogen III <=> Precorrin 2. 2 S-Adenosyl-L-methionine + Uroporphyrinogen III <=> 2 S-Adenosyl-L-homocysteine + Precorrin 2 (R03194, EC 2.1.1.107). Catalysed by uroporphyrin-III C-methyltransferase: cobA (GcLGCM259_1613).
* Anthraniloyl-CoA <=> 2-Methylquinolin-4-ol. Anthraniloyl-CoA + 2 Malonyl-CoA <=> 2-Methylquinolin-4-ol + 3 CO2 + 3 CoA (R12049, EC 2.3.1.-). Catalysed by acyl carrier protein: acpP (GcLGCM259_1299).
* Indoleglycerol phosphate <=> Indole. Indoleglycerol phosphate <=> Indole + D-Glyceraldehyde 3-phosphate (R02340, EC 4.2.1.20). Catalysed by tryptophan synthase alpha chain: trpA; tryptophan synthase beta chain: trpB.
* L-Methionine <=> S-Adenosyl-L-methionine. Orthophosphate + Diphosphate + S-Adenosyl-L-methionine <=> ATP + L-Methionine + H2O (R00177, EC 2.5.1.6). Catalysed by S-adenosylmethionine synthetase: metK (GcLGCM259_1476).
* L-Tryptophan <=> Tryptamine. L-Tryptophan <=> Tryptamine + CO2 (R00685, EC 4.1.1.105, 4.1.1.28). Catalysed by aromatic-L-amino-acid/L-tryptophan decarboxylase: GcLGCM259_2498.
* L-Arogenate <=> L-Phenylalanine. L-Arogenate <=> L-Phenylalanine + H2O + CO2 (R00691, EC 4.2.1.51, 4.2.1.91). Catalysed by cyclohexadienyl dehydratase: pheC; prephenate dehydratase: pheA.
* 3-Dehydroshikimate <=> 3,4-Dihydroxybenzoate. 3-Dehydroshikimate <=> 3,4-Dihydroxybenzoate + H2O (R01627, EC 4.2.1.118). Catalysed by 3-dehydroshikimate dehydratase: GcLGCM259_2462.
* Cadaverine => N-Hydroxycadaverine. Cadaverine + FADH2 + Oxygen <=> N-Hydroxycadaverine + FAD + H2O (R13598, EC 1.14.13.-). Catalysed by putrescine/cadaverine/1,3-diaminopropane N-hydroxylase: GcLGCM259_0751.
* trans,trans-Farnesyl diphosphate <=> di-trans,poly-cis-Undecaprenyl diphosphate. trans,trans-Farnesyl diphosphate + 8 Isopentenyl diphosphate <=> di-trans,poly-cis-Undecaprenyl diphosphate + 8 Diphosphate (R06447, EC 2.5.1.31). Catalysed by undecaprenyl diphosphate synthase: GcLGCM259_1448.
* Acyl-carrier protein + Malonyl-CoA <=> Malonyl-[acyl-carrier protein]. Malonyl-CoA + Acyl-carrier protein <=> CoA + Malonyl-[acyl-carrier protein] (R01626, EC 2.3.1.39). Catalysed by [acyl-carrier-protein] S-malonyltransferase: GcLGCM259_1301.
* Acetyl-CoA <=> Malonyl-CoA. ATP + Acetyl-CoA + HCO3- <=> ADP + Orthophosphate + Malonyl-CoA (R00742, EC 6.4.1.2). Catalysed by acetyl-CoA/propionyl-CoA/long-chain acyl-CoA carboxylase, biotin carboxylase, biotin carboxyl carrier protein: GcLGCM259_0659.
* Acetaldehyde <=> Acetate. Acetaldehyde + NAD+ + H2O <=> Acetate + NADH + H+ (R00710, EC 1.2.1.3). Catalysed by aldehyde dehydrogenase (NAD+): alkH (GcLGCM259_0055), GcLGCM259_0579.
* Acetate <=> Acetyl-CoA. ATP + Acetate + CoA <=> AMP + Diphosphate + Acetyl-CoA (R00235, EC 6.2.1.1). Catalysed by acetyl-CoA synthetase: acs (GcLGCM259_0223), GcLGCM259_1263, GcLGCM259_1265, GcLGCM259_2237.
* Propanoyl-CoA + Acetyl-CoA <=> 2-Methylacetoacetyl-CoA. Propanoyl-CoA + Acetyl-CoA <=> CoA + 2-Methylacetoacetyl-CoA (R00927, EC 2.3.1.16). Catalysed by acetyl-CoA acyltransferase: GcLGCM259_1761.
* Acetaldehyde <=> Acetate. Acetaldehyde + NADP+ + H2O <=> Acetate + NADPH + H+ (R00711, EC 1.2.1.-). Catalysed by aldehyde dehydrogenase: GcLGCM259_0130.
* Malonyl-CoA <=> Dodecanoyl-[acyl-carrier protein]. Malonyl-CoA + Acetyl-CoA <=> Dodecanoyl-[acyl-carrier protein] (R11671). Catalysed by 3-oxoacyl-[acyl-carrier protein] reductase: ped (GcLGCM259_0243), GcLGCM259_1376, GcLGCM259_1391, GcLGCM259_2624; [acyl-carrier-protein] S-malonyltransferase: GcLGCM259_1301.

This pathway is Biosynthesis of secondary metabolites - Glutamicibacter creatinolyticus.
KEGG pathway gcr01110
Class: Pathway map
